iPfu, Genome-scale metabolic model of Pyrococcus furiosus Strain DSM 3638 (zhanglab/GEM-iPfu): "Histidine Metabolism"
Organism: an organism or community that the file does not name
4 reactions and 4 genes.

1. L-Histidine:tRNA(His) ligase (AMP-forming) (R03655), EC 6.1.1.21
   ATP + L-Histidine (His-L) + tRNA(His) <=> Diphosphate + AMP + L-Histidyl-tRNA(His)  (cytosol)
   Genes: PF0264

2. ADP-dependent 2-(Imidazol-4-yl)acetate:CoA ligase (ACS4-A) (ics), EC 6.2.1.13
   ADP + Phosphate + Imidazol-4-acetyl-CoA => ATP + Coenzyme A (CoA) + Imidazole-4-acetate  (cytosol)
   Genes: PF1837 and PF1085
   Evidence: PMID 24669200

3. Imidazol-4-acetyl-CoA ferredoxin oxidoreductase (xor2)
   Coenzyme A (CoA) + 2 Oxidized ferredoxin (2[4Fe-4S]) (Fdox) + Imidazol-5-yl-pyruvate <=> CO2 + 2 Proton (H+) + 2 Reduced ferredoxin (2[4Fe-4S]) (Fdred) + Imidazol-4-acetyl-CoA  (cytosol)
   Evidence: PMID 24163338

4. GDP-dependent 2-(Imidazol-4-yl)acetate:CoA ligase (ACS4-G) (icsG), EC 6.2.1.13
   Phosphate + GDP + Imidazol-4-acetyl-CoA => Coenzyme A (CoA) + GTP + Imidazole-4-acetate  (cytosol)
   Genes: PF1787 and PF1085
   Evidence: PMID 24669200